inosine-5'-phosphate biosynthesis I in Diaphorobacter nitroreducens
Subsystem of Diaphorobacter-nitroreducens (paromita98/RECONSTRUCTION-OF-GENOME-SCALE-METABOLIC-MODEL), a genome-scale metabolic model of Diaphorobacter nitroreducens. It holds 9 reactions and 3 genes.

- Adenylosuccinate ⇌ AMP + Fumarate in the cytosol. N6-(1,2-dicarboxyethyl)AMP AMP-lyase (fumarate-forming) (EC 4.3.2.2), encoded by NZ_CP016278_1_3381106_3379730. KEGG R01083; MetaNetX MNXR95493.
- SAICAR ⇌ H+ + Fumarate + AICAR in the cytosol. 1-(5'-Phosphoribosyl)-5-amino-4-(N-succinocarboxamide)-imidazole AMP-lyase (EC 4.3.2.2), encoded by NZ_CP016278_1_3381106_3379730. MetaNetX MNXR95494.
- 10-Formyltetrahydrofolate + AICAR ⇌ Tetrahydrofolate + FAICAR in the cytosol. 10-Formyltetrahydrofolate:5'-phosphoribosyl-5-amino-4-imidazolecarboxamide formyltransferase (EC 2.1.2.3), encoded by NZ_CP016278_1_3891335_3892927. KEGG R04560; MetaNetX MNXR95639.
- H2O + IMP ⇌ FAICAR in the cytosol. IMP 1,2-hydrolase (decyclizing) (EC 3.5.4.10), encoded by NZ_CP016278_1_3891335_3892927. KEGG R01127; MetaNetX MNXR100783.
- ATP + H2CO3 + AIR → Phosphate + H+ + ADP + 5-phosphoribosyl-5-carboxyaminoimidazole in the cytosol. 5-amino-1-(5-phospho-D-ribosyl)imidazole:carbon-dioxide ligase (ADP-forming) (EC 6.3.4.18), no gene assigned. KEGG R07404; MetaNetX MNXR111053.
- 5-phosphoribosyl-5-carboxyaminoimidazole ⇌ 5'-Phosphoribosyl-4-carboxy-5-aminoimidazole in the cytosol. 5-carboxyamino-1-(5-phospho-D-ribosyl)imidazole carboxymutase (EC 5.4.99.18), no gene assigned. KEGG R07405; MetaNetX MNXR95645.
- ATP + L-Aspartate + 5'-Phosphoribosyl-4-carboxy-5-aminoimidazole → Phosphate + H+ + ADP + SAICAR in the cytosol. 1-(5-Phosphoribosyl)-5-amino-4-carboxyimidazole:L-aspartate ligase (ADP-forming) (EC 6.3.2.6), encoded by NZ_CP016278_1_3531209_3530304. MetaNetX MNXR103158.
- ATP + H2CO3 + AIR → Phosphate + H+ + ADP + 5'-Phosphoribosyl-4-carboxy-5-aminoimidazole in the cytosol. NCAIR synthetase and NCAIR mutase (EC 6.3.4.18), no gene assigned.
- H2O + CO2 + ATP + AIR → Phosphate + 2 H+ + ADP + 5'-Phosphoribosyl-4-carboxy-5-aminoimidazole in the cytosol. phosphoribosylaminoimidazole carboxylase (ATP-dependent) (EC 6.3.4.18), no gene assigned.

Genes: NZ_CP016278_1_3381106_3379730, NZ_CP016278_1_3891335_3892927, NZ_CP016278_1_3531209_3530304